# Mismatch repair - Pseudomonas putida F1
KEGG pathway ppf03430
Organism: Pseudomonas putida F1 (Prokaryotes > Bacteria > other Gammaproteobacteria > Pseudomonas)
The steps and any description are KEGG's general ones. This genome's genes are matched to them by orthology.
Class: Genetic Information Processing > Replication and repair

## Genes
  Pput_4152: DNA mismatch repair protein MutS [K03555]
  Pput_4772: DNA mismatch repair protein MutL [K03572]
  Pput_5260: ATP-dependent DNA helicase UvrD [K03657; EC 5.6.2.4]
  Pput_4359: Exodeoxyribonuclease I subunit C [K01141; EC 3.1.11.1]
  Pput_1067: Exodeoxyribonuclease VII large subunit [K03601; EC 3.1.11.6]
  Pput_0563: Exodeoxyribonuclease VII small subunit [K03602; EC 3.1.11.6]
  Pput_4244: exonuclease RecJ [K07462; EC 3.1.-.-]
  Pput_0518: single-strand binding protein [K03111]
  Pput_2920: single-strand binding protein/Primosomal replication protein n [K03111]
  Pput_4136: single-strand binding protein [K03111]
  Pput_4171: DNA polymerase III, alpha subunit [K02337; EC 2.7.7.7]
  Pput_0002: DNA polymerase III, beta subunit [K02338; EC 2.7.7.7]
  Pput_1599: DNA polymerase III, gamma subunit / DNA polymerase III, tau subunit [K02343; EC 2.7.7.7]
  Pput_4671: DNA polymerase III, delta subunit [K02340; EC 2.7.7.7]
  Pput_3794: DNA polymerase III, delta prime subunit [K02341; EC 2.7.7.7]
  Pput_4643: DNA polymerase III, epsilon subunit [K02342; EC 2.7.7.7]
  Pput_1724: DNA polymerase III, epsilon subunit [K02342; EC 2.7.7.7]
  Pput_0379: DNA polymerase III, epsilon subunit [K02342; EC 2.7.7.7]
  Pput_1017: DNA polymerase III, chi subunit [K02339; EC 2.7.7.7]
  Pput_4841: DNA ligase (NAD(+)) [K01972; EC 6.5.1.2]
  Pput_1594: DNA ligase, NAD-dependent [K01972; EC 6.5.1.2]
